A KEGG organism pathway
Organism: Corallococcus macrosporus DSM 14697 (Prokaryotes > Bacteria > Myxococcota > Corallococcus)
Derived from the reference map by orthology, which does not show that the pathway is active here.

Reactions
* Succinate semialdehyde => Succinate. Succinate semialdehyde + NAD+ + H2O <=> Succinate + NADH + H+ (R00713, EC 1.2.1.16). Catalysed by succinate-semialdehyde dehydrogenase / glutarate-semialdehyde dehydrogenase: MYMAC_000618.
* Succinate semialdehyde => Succinate. Succinate semialdehyde + NADP+ + H2O <=> Succinate + NADPH + H+ (R00714, EC 1.2.1.16, 1.2.1.79). Catalysed by succinate-semialdehyde dehydrogenase / glutarate-semialdehyde dehydrogenase: MYMAC_000618.
* L-Glutamate <=> Ammonia + 2-Oxoglutarate. L-Glutamate + NAD+ + H2O <=> 2-Oxoglutarate + Ammonia + NADH + H+ (R00243, EC 1.4.1.3). Catalysed by glutamate dehydrogenase (NAD(P)+): MYMAC_005652, MYMAC_004250.
* L-Glutamate <=> Ammonia + 2-Oxoglutarate. L-Glutamate + NADP+ + H2O <=> 2-Oxoglutarate + Ammonia + NADPH + H+ (R00248, EC 1.4.1.13, 1.4.1.3). Catalysed by glutamate dehydrogenase (NAD(P)+): MYMAC_005652, MYMAC_004250; glutamate synthase (NADPH) large chain: MYMAC_003854; glutamate synthase (NADPH) small chain: MYMAC_003855.
* L-Glutamine + 2-Oxoglutarate => L-Glutamate. 2 L-Glutamate + NADP+ <=> L-Glutamine + 2-Oxoglutarate + NADPH + H+ (R00114, EC 1.4.1.13). Catalysed by glutamate synthase (NADPH) large chain: MYMAC_003854; glutamate synthase (NADPH) small chain: MYMAC_003855.
* L-Glutamate => L-Glutamine. ATP + L-Glutamate + Ammonia <=> ADP + Orthophosphate + L-Glutamine (R00253, EC 6.3.1.2). Catalysed by glutamine synthetase: MYMAC_000935, MYMAC_005425.
* L-Glutamine => Ammonia + L-Glutamate. L-Glutamine + H2O <=> L-Glutamate + Ammonia (R00256, EC 6.3.5.5). Catalysed by carbamoyl-phosphate synthase large subunit: MYMAC_003341; carbamoyl-phosphate synthase small subunit: MYMAC_003454.
* L-Glutamine => Carbamoyl phosphate. 2 ATP + L-Glutamine + HCO3- + H2O <=> 2 ADP + Orthophosphate + L-Glutamate + Carbamoyl phosphate (R00575, EC 6.3.5.5). Catalysed by carbamoyl-phosphate synthase large subunit: MYMAC_003341; carbamoyl-phosphate synthase small subunit: MYMAC_003454.
* L-Glutamine => D-Glucosamine 6-phosphate. L-Glutamine + D-Fructose 6-phosphate <=> L-Glutamate + D-Glucosamine 6-phosphate (R00768, EC 2.6.1.16). Catalysed by glutamine---fructose-6-phosphate transaminase (isomerizing): MYMAC_001379.
* L-Glutamine => 5-Phosphoribosylamine. 5-Phosphoribosylamine + Diphosphate + L-Glutamate <=> L-Glutamine + 5-Phospho-alpha-D-ribose 1-diphosphate + H2O (R01072, EC 2.4.2.14). Catalysed by amidophosphoribosyltransferase: MYMAC_001135.
* (S)-1-Pyrroline-5-carboxylate <=> L-Glutamate. (S)-1-Pyrroline-5-carboxylate + NAD+ + 2 H2O <=> L-Glutamate + NADH + H+ (R00707, EC 1.2.1.88). Catalysed by 1-pyrroline-5-carboxylate dehydrogenase: MYMAC_005675.
* (S)-1-Pyrroline-5-carboxylate <=> L-Glutamate. (S)-1-Pyrroline-5-carboxylate + NADP+ + 2 H2O <=> L-Glutamate + NADPH + H+ (R00708, EC 1.2.1.88). Catalysed by 1-pyrroline-5-carboxylate dehydrogenase: MYMAC_005675.
* L-Alanine <=> Pyruvate. L-Alanine + 2-Oxoglutarate <=> Pyruvate + L-Glutamate (R00258, EC 2.6.1.2). Catalysed by alanine-synthesizing transaminase: MYMAC_001263.
* Pyruvate => L-Alanine. L-Alanine + NAD+ + H2O <=> Pyruvate + Ammonia + NADH + H+ (R00396, EC 1.4.1.1). Catalysed by alanine dehydrogenase: MYMAC_004061; alanine dehydrogenase: MYMAC_007183.
* L-Alanine => Pyruvate. L-Alanine + Glyoxylate <=> Pyruvate + Glycine (R00369, EC 2.6.1.44). Catalysed by alanine-glyoxylate transaminase / serine-glyoxylate transaminase / serine-pyruvate transaminase: MYMAC_000283.
* L-Aspartate <=> Oxaloacetate. L-Aspartate + 2-Oxoglutarate <=> Oxaloacetate + L-Glutamate (R00355, EC 2.6.1.1). Catalysed by aspartate aminotransferase: MYMAC_003338, MYMAC_000545.
* L-Aspartate => Oxaloacetate. L-Aspartate + H2O + Oxygen <=> Oxaloacetate + Ammonia + Hydrogen peroxide (R00357, EC 1.4.3.16). Catalysed by L-aspartate oxidase: MYMAC_004519.
* L-Asparagine => L-Aspartate. L-Asparagine + H2O <=> L-Aspartate + Ammonia (R00485, EC 3.5.1.1). Catalysed by L-asparaginase: MYMAC_005088; L-asparaginase / beta-aspartyl-peptidase: MYMAC_001194.
* L-Aspartate <=> L-Asparagine. ATP + L-Aspartate + L-Glutamine + H2O <=> AMP + Diphosphate + L-Asparagine + L-Glutamate (R00578, EC 6.3.5.4). Catalysed by asparagine synthase (glutamine-hydrolysing): MYMAC_000327, MYMAC_003839, MYMAC_002715.
* L-Aspartate => N6-(1,2-Dicarboxyethyl)-AMP. GTP + IMP + L-Aspartate <=> GDP + Orthophosphate + N6-(1,2-Dicarboxyethyl)-AMP (R01135, EC 6.3.4.4). Catalysed by adenylosuccinate synthase: MYMAC_002579.
* N6-(1,2-Dicarboxyethyl)-AMP => Fumarate. N6-(1,2-Dicarboxyethyl)-AMP <=> Fumarate + AMP (R01083, EC 4.3.2.2). Catalysed by adenylosuccinate lyase: MYMAC_002132.
* L-Aspartate => N-Carbamoyl-L-aspartate. Carbamoyl phosphate + L-Aspartate <=> Orthophosphate + N-Carbamoyl-L-aspartate (R01397, EC 2.1.3.2). Catalysed by aspartate carbamoyltransferase catalytic subunit: MYMAC_003452.
* L-Aspartate => N-(L-Arginino)succinate. ATP + L-Citrulline + L-Aspartate <=> AMP + Diphosphate + N-(L-Arginino)succinate (R01954, EC 6.3.4.5). Catalysed by argininosuccinate synthase: MYMAC_004990.
* N-(L-Arginino)succinate => Fumarate. N-(L-Arginino)succinate <=> Fumarate + L-Arginine (R01086, EC 4.3.2.1). Catalysed by argininosuccinate lyase: MYMAC_004989.

Name of this pathway: Alanine, aspartate and glutamate metabolism - Corallococcus macrosporus DSM 14697
KEGG pathway mmas00250
Class: Metabolism > Amino acid metabolism
